Rectum.out.p_ctg.gfa.seq.fa.len.linear.fa.bin.1271 (ParkinsonLab/ChickenGIT_modeling): PEPTIDOGLYCANSYN-PWY2
Organism: an organism or community that the file does not name
11 reactions and 10 genes.

- Phosphoenolpyruvate + UDP-N-acetylglucosamine => Phosphate + UDP-N-acetylglucosamine enolpyruvate in the cytosol. Phosphoenolpyruvate:UDP-N-acetyl-D-glucosamine 1-carboxyvinyl-transferase (EC 2.5.1.7), encoded by sequence_1_1449123_1450187 or sequence_2_177358_176429. KEGG R00660; MetaNetX MNXR105032.
- H+ + NADH + UDP-N-acetylglucosamine enolpyruvate => NAD + UDP-MurNAc in the cytosol. UDP-N-acetylmuramate:NADP+ oxidoreductase (EC 1.3.1.98, 1.1.1.158), encoded by sequence_1_707976_707095. MetaNetX MNXR108012.
- ATP + L-Alanine + UDP-MurNAc => Phosphate + H+ + ADP + UDP-N-acetylmuramoyl-L-alanine in the cytosol. UDP-N-acetylmuramate:L-alanine ligase (ADP-forming) (EC 6.3.2.8), encoded by sequence_2_24219_25592. MetaNetX MNXR105039.
- ATP + D-Glutamate + UDP-N-acetylmuramoyl-L-alanine => Phosphate + H+ + ADP + UDP-N-acetylmuramoyl-L-alanyl-D-glutamate in the cytosol. UDP-N-acetylmuramoyl-L-alanine:D-glutamate ligase(ADP-forming) (EC 6.3.2.9), encoded by sequence_1_513076_511709. KEGG R02783; MetaNetX MNXR105038.
- ATP + meso-2,6-Diaminopimelate + UDP-N-acetylmuramoyl-L-alanyl-D-glutamate => Phosphate + H+ + ADP + UDP-N-acetylmuramoyl-L-alanyl-D-gamma-glutamyl-meso-2-6-diaminopimelate in the cytosol. UDP-N-acetylmuramoyl-L-alanyl-D-glutamate:(L)-meso-2,6-diaminoheptanedioate gamma-ligase (ADP-forming) (EC 6.3.2.13), encoded by sequence_2_218600_217134 or sequence_2_244900_243452. KEGG R02788; MetaNetX MNXR107722.
- H+ + NADPH + UDP-N-acetylglucosamine enolpyruvate => NADP + UDP-MurNAc in the cytosol. UDP-N-acetylmuramate:NADP+ oxidoreductase (EC 1.3.1.98, 1.1.1.158), encoded by sequence_1_707976_707095. MetaNetX MNXR105041.
- ATP + 2 D-Alanine => Phosphate + H+ + ADP + Ala-Ala in the cytosol. D-AlanineD-Alanine ligase (ADP-forming) (EC 6.3.2.4), encoded by sequence_1_1507011_1508165. KEGG R01150; MetaNetX MNXR95678.
- Undecaprenylphosphate + UDPMurAc(oyl-L-Ala-D-gamma-Glu-L-Lys-D-Ala-D-Ala) <=> UMP + MurAc(oyl-L-Ala-D-gamma-Glu-L-Lys-D-Ala-D-Ala)-diphospho- undecaprenol in the cytosol. UDPMurAc(oyl-L-Ala-D-gamma-Glu-L-Lys-D-Ala-D-Ala):undecaprenyl-phosphate phospho-N-acetylmuramoyl-pentapeptide-transferase (EC 2.7.8.13), encoded by sequence_2_217019_216123.
- Undecaprenylphosphate + UDP-N-acetylmuramoyl-L-alanyl-D-glutamyl-6-carboxy-L-lysyl-D-alanyl- D-alanine <=> UMP + Undecaprenyl-diphospho-N-acetylmuramoyl-L-alanyl-D-glutamyl-meso-2-6-diaminopimeloyl-D-alanyl-D-alanine in the cytosol. UDP-N-acetylmuramoyl-L-alanyl-gamma-D-glutamyl-meso-2,6-diaminopimeloyl-D-alanyl-D-alanine:undecaprenyl-phosphate phospho-N-acetylmuramoyl-pentapeptide-transferase (EC 2.7.8.13), encoded by sequence_2_217019_216123.
- UDP-N-acetylglucosamine + Undecaprenyl-diphospho-N-acetylmuramoyl-L-alanyl-D-glutamyl-meso-2-6-diaminopimeloyl-D-alanyl-D-alanine <=> UDP + Undecaprenyl-diphospho-N-acetylmuramoyl--N-acetylglucosamine-L-ala-D-glu-meso-2-6-diaminopimeloyl-D-ala-D-ala in the cytosol. UDP-N-acetyl-D-glucosamine:undecaprenyl-diphospho-N-acetylmuramoyl-L-alanyl-gamma-D-glutamyl-meso-2,6-diaminopimeloyl-D-alanyl-D-alanine 4-beta-N-acetylglucosaminlytransferase (EC 2.4.1.227), encoded by sequence_2_214926_213811.
- UDP-N-acetylglucosamine + MurAc(oyl-L-Ala-D-gamma-Glu-L-Lys-D-Ala-D-Ala)-diphospho- undecaprenol <=> UDP + Undecaprenyl-diphospho-N-acetylmuramoyl-(N-acetylglucosamine)-L-alanyl-gamma-D-glutamyl-L-lysyl-D-alanyl-D-alanine in the cytosol. UDP-N-acetyl-D-glucosamine:N-acetyl-alpha-D-muramyl(oyl-L-Ala-gamma-D-Glu-L-Lys-D-Ala-D-Ala)-diphosphoundecaprenol 4-beta-N-acetylglucosaminlytransferase (EC 2.4.1.227), encoded by sequence_2_214926_213811. KEGG R05662, R06173; MetaNetX MNXR105036.